EMBL GEMs Dielma fastidiosa JC13: Reactions with no subsystem
Organism: Dielma fastidiosa JC13
8 reactions and 7 genes.

1. 4 carboxymuconolactone decarboxylase, EC 4.1.1.44
   4-Carboxymuconolactone => CO2 + H+ + 5-Oxo-4,5-dihydrofuran-2-acetate  (cytosol)

2. IMP cyclohydrolase, EC 3.5.4.10
   5-Formamido-1-(5-phospho-D-ribosyl)imidazole-4-carboxamide => H2O + IMP  (cytosol)
   Genes: WP_022939347.1

3. NADH oxidase, EC 1.6.3.3
   H+ + NADH + O2 => Hydrogen peroxide + NAD+  (cytosol)
   Genes: WP_022938971.1 and DWZ33_RS15035

4. Phosphoglycerate mutase, EC 5.4.2.12
   3-Phospho-D-glycerate <=> D-Glycerate 2-phosphate  (cytosol)
   Genes: WP_022939233.1

5. Biomass reaction
   0.000215957 10-Formyltetrahydrofolate + 0.497466 L-Alanine + 0.000215957 S-Adenosyl-L-methionine + 0.286451 L-Arginine + 0.233442 L-Asparagine + 0.233442 L-Aspartate + 52.4155 ATP + 0.00504062 Calcium + 0.00504062 Chloride + 0.000557809 CoA + 9.68419e-05 Co2+ + 0.129292 CTP + 0.000686609 Cu2+ + 0.0886878 L-Cysteine + 0.0253397 DATP + 0.0261638 DCTP + 0.0261638 DGTP + 0.0253397 DTTP + 0.000215957 FAD + 0.00650293 Fe2+ + 0.00756142 Fe3+ + 0.254849 L-Glutamine + 0.254849 L-Glutamate + 0.59329 Glycine + 0.208303 GTP + 47.0666 H2O + 0.0917461 L-Histidine + 0.281354 L-Isoleucine + 0.189029 Potassium + 0.436303 L-Leucine + 0.332324 L-Lysine + 0.148832 L-Methionine + 0.00840103 Magnesium + 0.000215957 5,10-Methylenetetrahydrofolate + 0.000669178 Mn2+ + 9.68419e-05 Menaquinol 8 + 0.00177318 NAD+ + 0.000432883 NADP+ + 0.179414 L-Phenylalanine + 0.214074 L-Proline + 0.000215957 Pyridoxal 5'-phosphate + 0.000215957 Riboflavin + 0.208977 L-Serine + 0.004201 Sulfate + 0.000215957 5,6,7,8-Tetrahydrofolate + 0.000215957 Thiamine diphosphate + 0.245675 L-Threonine + 0.0550478 L-Tryptophan + 0.133541 L-Tyrosine + 0.0968419 Undecaprenyl-diphospho-N-acetylmuramoyl-(N-acetylglucosamine)-L-ala-D-glu-meso-2,6-diaminopimeloyl-D-ala-D-ala + 0.139553 UTP + 0.409798 L-Valine + 0.000330231 Zinc => 52.2462 ADP + 52.2462 H+ + 52.242 Phosphate + 0.749462 Diphosphate  (cytosol)

6. Acetaldehyde:ferredoxin oxidoreductase
   Acetaldehyde + H2O + Ferredoxin (oxidized form 4:2) => Acetate + 3 H+ + Ferredoxin (reduced form 4:2)  (cytosol)
   Genes: DWZ33_RS16305

7. Ferredoxin : nadp reductase
   H+ + NADH + 2 NADP+ + Ferredoxin (reduced form 4:2) => NAD+ + 2 NADPH + Ferredoxin (oxidized form 4:2)  (cytosol)
   Genes: WP_022937801.1

8. Pyruvate synthase
   CoA + Pyruvate + Ferredoxin (oxidized form 4:2) <=> Acetyl-CoA + CO2 + H+ + Ferredoxin (reduced form 4:2)  (cytosol)
   Genes: WP_022936528.1

Genes: DWZ33_RS16305, WP_022937801.1, WP_022939347.1, WP_022938971.1, DWZ33_RS15035, WP_022939233.1, WP_022936528.1